. (ModelSEED/MicrobiomeNotebooks): biotin biosynthesis I
Organism: Desulfovibrio piger ATCC 29098
8 reactions and 6 genes.
The model file names no subsystems; reactions are grouped by the subsystem or pathway that their identifiers have in BiGG, VMH, KEGG or MetaCyc, so a group may be only a fragment of its pathway.

- Malonyl-acyl-carrierprotein- + Malonyl-acp-methyl-ester ⇌ CO2 + ACP + 3-Ketoglutaryl-ACP-methyl-ester in the cytosol. 3-oxo-glutaryl-[acp] methyl ester synthase, encoded by OLCEDN_02165 or OLCEDN_08495.
- NADPH + H+ + 3-Ketoglutaryl-ACP-methyl-ester ⇌ NADP + 3-Hydroxyglutaryl-ACP-methyl-ester in the cytosol. 3-oxo-glutaryl-[acp] methyl ester reductase (EC 1.1.1.100), encoded by OLCEDN_02175.
- 3-Hydroxyglutaryl-ACP-methyl-ester → H2O + Enoylglutaryl-ACP-methyl-esters in the cytosol. RXN-11477 (EC 4.2.1.59), encoded by OLCEDN_08135.
- NADPH + H+ + Enoylglutaryl-ACP-methyl-esters ⇌ NADP + Glutaryl-ACP-methyl-esters in the cytosol. RXN-11478 (EC 1.3.1.10), encoded by OLCEDN_06925.
- NADPH + H+ + 3-Ketopimeloyl-ACP-methyl-esters ⇌ NADP + 3-hydroxypimeloyl-ACP-methyl-esters in the cytosol. 3-oxo-pimeloyl-[acp] methyl ester reductase (EC 1.1.1.100), encoded by OLCEDN_02175 or OLCEDN_02175.
- 3-hydroxypimeloyl-ACP-methyl-esters → H2O + Enoylpimeloyl-ACP-methyl-esters in the cytosol. RXN-11481 (EC 4.2.1.59), encoded by OLCEDN_08135.
- NADPH + H+ + Enoylpimeloyl-ACP-methyl-esters ⇌ NADP + O-[S-(6-methoxycarbonylhexanoyl)pantetheine-4'-phosphoryl]-L-serine(1-) residue in the cytosol. RXN-11482 (EC 1.3.1.10), encoded by OLCEDN_06925.
- 2 S-Adenosyl-L-methionine + L-Cysteine + Dethiobiotin → L-Alanine + 2 L-Methionine + BIOT + 2 5'-Deoxyadenosine in the cytosol. biotin synthase (EC 2.8.1.6), encoded by OLCEDN_02640.